# Cardiolipin Biosynthesis CL(i-15:0/19:0/i-21:0/22:0) (SMP0328359)

Organism: Mus musculus
Category: Metabolite Pathway / Metabolic

## Summary
Cardiolipin (CL) is an important component of the inner mitochondrial membrane where it constitutes about 20% of the total lipid composition. It is essential for the optimal function of numerous enzymes that are involved in mitochondrial energy metabolism (Wikipedia). Cardiolipin biosynthesis occurs mainly in the mitochondria, but there also exists an alternative synthesis route for CDP-diacylglycerol that takes place in the endoplasmic reticulum. This second route may supplement this pathway. All membrane-localized enzymes are coloured dark green in the image. First, dihydroxyacetone phosphate (or glycerone phosphate) from glycolysis is used by the cytosolic enzyme glycerol-3-phosphate dehydrogenase [NAD(+)] to synthesize sn-glycerol 3-phosphate. Second, the mitochondrial outer membrane enzyme glycerol-3-phosphate acyltransferase esterifies an acyl-group to the sn-1 position of sn-glycerol 3-phosphate to form 1-acyl-sn-glycerol 3-phosphate (lysophosphatidic acid or LPA). Third, the enzyme 1-acyl-sn-glycerol-3-phosphate acyltransferase converts LPA into phosphatidic acid (PA or 1,2-diacyl-sn-glycerol 3-phosphate) by esterifying an acyl-group to the sn-2 position of the glycerol backbone. PA is then transferred to the inner mitochondrial membrane to continue cardiolipin synthesis. Fourth, magnesium-dependent phosphatidate cytidylyltransferase catalyzes the conversion of PA into CDP-diacylglycerol. Fifth, CDP-diacylglycerol--glycerol-3-phosphate 3-phosphatidyltransferase synthesizes phosphatidylglycerophosphate (PGP). Sixth, phosphatidylglycerophosphatase and protein-tyrosine phosphatase dephosphorylates PGP to form phosphatidylglycerol (PG). Last, cardiolipin synthase catalyzes the synthesis of cardiolipin by transferring a phosphatidyl group from a second CDP-diacylglycerol to PG. It requires a divalent metal cation cofactor.

## References
PMID 3027100, PMID 3755721, PMID 3015943, PMID 1721057, PMID 16682971, PMID 16141072